# Cardiolipin Biosynthesis CL(13:0/i-16:0/18:2(9Z,11Z)/25:0) (SMP0272454)

Organism: Mus musculus
Category: Metabolite Pathway / Metabolic

## Description
Cardiolipin (CL) is an important component of the inner mitochondrial membrane where it constitutes about 20% of the total lipid composition. It is essential for the optimal function of numerous enzymes that are involved in mitochondrial energy metabolism (Wikipedia). Cardiolipin biosynthesis occurs mainly in the mitochondria, but there also exists an alternative synthesis route for CDP-diacylglycerol that takes place in the endoplasmic reticulum. This second route may supplement this pathway. All membrane-localized enzymes are coloured dark green in the image. First, dihydroxyacetone phosphate (or glycerone phosphate) from glycolysis is used by the cytosolic enzyme glycerol-3-phosphate dehydrogenase [NAD(+)] to synthesize sn-glycerol 3-phosphate. Second, the mitochondrial outer membrane enzyme glycerol-3-phosphate acyltransferase esterifies an acyl-group to the sn-1 position of sn-glycerol 3-phosphate to form 1-acyl-sn-glycerol 3-phosphate (lysophosphatidic acid or LPA). Third, the enzyme 1-acyl-sn-glycerol-3-phosphate acyltransferase converts LPA into phosphatidic acid (PA or 1,2-diacyl-sn-glycerol 3-phosphate) by esterifying an acyl-group to the sn-2 position of the glycerol backbone. PA is then transferred to the inner mitochondrial membrane to continue cardiolipin synthesis. Fourth, magnesium-dependent phosphatidate cytidylyltransferase catalyzes the conversion of PA into CDP-diacylglycerol. Fifth, CDP-diacylglycerol--glycerol-3-phosphate 3-phosphatidyltransferase synthesizes phosphatidylglycerophosphate (PGP). Sixth, phosphatidylglycerophosphatase and protein-tyrosine phosphatase dephosphorylates PGP to form phosphatidylglycerol (PG). Last, cardiolipin synthase catalyzes the synthesis of cardiolipin by transferring a phosphatidyl group from a second CDP-diacylglycerol to PG. It requires a divalent metal cation cofactor.

## References
PMID 3027100, PMID 3755721, PMID 3015943, PMID 1721057, PMID 16682971, PMID 16141072